Nicotinate and nicotinamide metabolism in Methylobacterium nodulans (strain ORS2060 / LMG 21967)
Subsystem of Path2Models BMID000000141570, a genome-scale metabolic model of Methylobacterium nodulans (strain ORS2060 / LMG 21967). It holds 24 reactions and 34 genes.
The model assigns no subsystems; reactions are grouped by the KEGG pathway of their KEGG reaction, so a group may be only a fragment of its pathway. Arrows are two-way because the pipeline did not curate directions.

reaction | equation | compartment | EC | gene rule | PMID
MNXR3385_i: Maleate cis-trans-isomerase | fumarate(2-) ⇌ maleate(2-) | intracellular | 5.2.1.1 | Mnod_0887 or Mnod_7935 | -
MNXR55085_i: L-aspartate:oxygen oxidoreductase | H(+) + hydrogen peroxide + Iminoaspartate ⇌ dioxygen + L-aspartate(1-) | intracellular | 1.4.3.16 | Mnod_0169 or MetaCyc_GCZK_170_MONOMER or MetaCyc_GCZK_8184_MONOMER | -
MNXR60407_i: L-aspartate:NADP+ oxidoreductase (deaminating) | H(+) + H(+) + Iminoaspartate + NADPH ⇌ L-aspartate(1-) + NADP(+) | intracellular | 1.4.1.21 | Mnod_0169 | -
MNXR55081_i: L-aspartate:NAD+ oxidoreductase (deaminating) | H(+) + H(+) + NADH(2-) + Iminoaspartate ⇌ L-aspartate(1-) + NAD(+) | intracellular | 1.4.1.21 | Mnod_0169 | -
MNXR33034_i: Deamido-NAD+:L-glutamine amido-ligase (AMP-forming) | H2O + ATP + deamido-NAD(2-) + L-glutamine zwitterion ⇌ H(+) + diphosphate(3-) + AMP + NAD(+) + L-glutamate | intracellular | 6.3.1.5, 6.3.5.1 | Mnod_2890 or MetaCyc_GCZK_2916_MONOMER | -
MNXR3745_i: NAD+ phosphohydrolase | H2O + NAD(+) ⇌ 2 H(+) + AMP + beta-nicotinamide D-ribonucleotide | intracellular | 3.6.1.22, 3.6.1.9, 6.5.1.2 | Mnod_1047 | -
MNXR3827_i: ATP:nicotinamide-nucleotide adenylyltransferase | H(+) + ATP + beta-nicotinamide D-ribonucleotide ⇌ diphosphate(3-) + NAD(+) | intracellular | 2.7.7.1, 2.7.7.18 | Mnod_4729 | -
MNXR3759_i: ATP:NAD+ 2'-phosphotransferase | H(+) + NADP(+) + ADP ⇌ ATP + NAD(+) | intracellular | 2.7.1.23 | Mnod_6083 or Mnod_0207 or Mnod_0208 or Mnod_0209 or MetaCyc_GCZK_6150_MONOMER | -
MNXR3771_i: NADPH:NAD+ oxidoreductase | NADPH + NAD(+) ⇌ NADH(2-) + NADP(+) | intracellular | 1.6.1.1, 1.6.1.2 | Mnod_0207 or Mnod_0208 or Mnod_0209 or Mnod_6083 or MetaCyc_GCZK_215_MONOMER or MetaCyc_GCZK_217_MONOMER | -
MNXR3767_i: NADP+ 2'-phosphohydrolase | H2O + NADP(+) ⇌ NAD(+) + phosphate | intracellular | 3.1.3.- | - | -
MNXR3769_i: deamido-NAD+:ammonia ligase (AMP-forming) | H(+) + diphosphate(3-) + AMP + NAD(+) ⇌ NH4(+) + ATP + deamido-NAD(2-) | intracellular | 6.3.1.5, 6.3.5.1 | Mnod_2890 or MetaCyc_GCZK_2916_MONOMER | -
MNXR1659_i: Deamino-NAD+ nucleotidohydrolase | H2O + deamido-NAD(2-) ⇌ 2 H(+) + AMP + nicotinate beta-D-ribonucleotide | intracellular | 3.6.1.22, 3.6.1.9 | Mnod_1047 | -
MNXR55770_i: Nicotinate-nucleotide:pyrophosphate phosphoribosyltransferase (carboxylating) | 2 H(+) + 5-phosphoribosyl diphosphate + quinolinate(2-) ⇌ diphosphate(3-) + CO(2) + nicotinate beta-D-ribonucleotide | intracellular | 2.4.2.19 | Mnod_0170 or MetaCyc_GCZK_171_MONOMER | -
MNXR3870_i: Nicotinate D-ribonucleotide phosphohydrolase | nicotinate beta-D-ribonucleotide + H2O ⇌ beta-D-ribosylnicotinate + phosphate | intracellular | 3.1.3.5 | Mnod_7398 | -
MNXR3856_i: Nicotinate D-ribonucleoside:orthophosphate ribosyltransferase | H(+) + nicotinate + alpha-D-ribose 1-phosphate(2-) ⇌ beta-D-ribosylnicotinate + phosphate | intracellular | 2.4.2.1 | Mnod_0509 | -
MNXR3836_i: ATP:nicotinamide-nucleotide adenylyltransferase | H(+) + nicotinate beta-D-ribonucleotide + ATP ⇌ diphosphate(3-) + deamido-NAD(2-) | intracellular | 2.7.7.1, 2.7.7.18 | Mnod_4729 or MetaCyc_GCZK_4774_MONOMER | -
MNXR55749_i: Nicotinate D-ribonucleotide:diphosphate phosphoribosyltransferase | H(+) + nicotinate + 5-phosphoribosyl diphosphate ⇌ diphosphate(3-) + nicotinate beta-D-ribonucleotide | intracellular | 2.4.2.11 | Mnod_1724 or MetaCyc_GCZK_1738_MONOMER | -
MNXR3828_i: Nicotinamide-D-ribonucleotide amidohydrolase | H2O + beta-nicotinamide D-ribonucleotide ⇌ NH4(+) + nicotinate beta-D-ribonucleotide | intracellular | 3.5.1.42 | - | -
MNXR3835_i: Nicotinamide amidohydrolase | H2O + nicotinamide ⇌ NH4(+) + nicotinate | intracellular | 3.5.1.19 | Mnod_5120 or MetaCyc_GCZK_505_MONOMER or MetaCyc_GCZK_1656_MONOMER or MetaCyc_GCZK_3784_MONOMER or MetaCyc_GCZK_4634_MONOMER or MetaCyc_GCZK_4848_MONOMER or MetaCyc_GCZK_5174_MONOMER | -
MNXR3760_i: NAD nucleosidase, mitochondrial | H2O + NAD(+) ⇌ H(+) + nicotinamide + ADP-D-ribose | intracellular | 3.2.2.5, 3.2.2.6, 3.5.1.- | - | -
MNXR4360_i: N-Ribosylnicotinamide:orthophosphate ribosyltransferase | H(+) + nicotinamide + alpha-D-ribose 1-phosphate(2-) ⇌ beta-nicotinamide D-riboside + phosphate | intracellular | 2.4.2.1 | Mnod_0509 | -
MNXR15016_i: Nicotinamide ribonucleotide phosphohydrolase | H2O + beta-nicotinamide D-ribonucleotide ⇌ beta-nicotinamide D-riboside + phosphate | intracellular | 3.1.3.5 | Mnod_7398 or MetaCyc_GCZK_4690_MONOMER or MetaCyc_GCZK_7483_MONOMER | -
MNXR55768_i: Nicotinamide D-ribonucleotide phosphoribohydrolase | H2O + beta-nicotinamide D-ribonucleotide ⇌ H(+) + nicotinamide + D-ribose 5-phosphate | intracellular | 3.2.2.14 | - | -
MNXR55871_i: glycerone phosphate:iminosuccinate alkyltransferase (cyclizing) | Iminoaspartate + glycerone phosphate ⇌ 2 H2O + quinolinate(2-) + phosphate | intracellular | 2.5.1.72 | Mnod_0168 or MetaCyc_GCZK_169_MONOMER | -